superpathway of nicotine biosynthesis in an organism or community that the file does not name
Subsystem of output_orthofinder_from_HS (PaulineGHG/aucomana), a genome-scale metabolic model of an organism or community that the file does not name. It holds 3 reactions and 3 genes.

1. L-aspartate oxidase (L-ASPARTATE-OXID-RXN)
   L-aspartate + dioxygen -> H+ + 2-iminosuccinate + hydrogen peroxide  (cytosol)
   Genes: c3098

2. quinolinate synthetase complex, A subunit (QUINOLINATE-SYNTHA-RXN)
   2-iminosuccinate + glycerone phosphate -> quinolinate + 2 H2O + phosphate  (cytosol)
   Genes: c0825

3. nicotinate-nucleotide diphosphorylase (carboxylating) (QUINOPRIBOTRANS-RXN)
   5-phospho-α-D-ribose 1-diphosphate + quinolinate + 2 H+ -> CO2 + β-nicotinate D-ribonucleotide + diphosphate  (cytosol)
   Genes: c0128